Organism: Escherichia coli (strain UTI89 / UPEC)
Category: Metabolite Pathway / Metabolic
Propagated by homology from SMP0001771

Description:
Phospholipids are membrane components in E. coli. The major phospholipids of E. coli are phosphatidylethanolamine, phosphatidylglycerol, and cardiolipin. All phospholipids contain sn-glycerol-3-phosphate esterified with fatty acids at the sn-1 and sn-2 positions. The reaction starts from a glycerone phosphate (dihydroxyacetone phosphate) produced in glycolysis. The glycerone phosphate is transformed into an sn-glycerol 3-phosphate (glycerol 3 phosphate) by NADPH-driven glycerol-3-phosphate dehydrogenase. sn-Glycerol 3-phosphate is transformed to a 1-acyl-sn-glycerol 3-phosphate (lysophosphatidic acid). This can be achieved by an sn-glycerol-3-phosphate acyltransferase that interacts either with a long-chain acyl-CoA or with an acyl-[acp]. The 1-acyl-sn-glycerol 3-phosphate is transformed into a 1,2-diacyl-sn-glycerol 3-phosphate (phosphatidic acid) through a 1-acylglycerol-3-phosphate O-acyltransferase. This compound is then converted into a CPD-diacylglycerol through a CTP phosphatidate cytididyltransferase. CPD-diacylglycerol can be transformed either into an L-1-phosphatidylserine or an L-1-phosphatidylglycerol-phosphate through a phosphatidylserine synthase or a phosphatidylglycerophosphate synthase, respectively. The L-1-phosphatidylserine transforms into L-1-phosphatidylethanolamine through a phosphatidylserine decarboxylase. On the other hand, L-1-phosphatidylglycerol-phosphate gets transformed into an L-1-phosphatidyl-glycerol through a phosphatidylglycerophosphatase. These 2 products combine to produce a cardiolipin and an ethanolamine. The L-1 phosphatidyl-glycerol can also interact with cardiolipin synthase resulting in a glycerol and a cardiolipin.

References:
PMID 16585510

Pathway: Phospholipid Biosynthesis CL(10:0/18:1(9Z)/10:0/18:1(9Z)) (SMP0557105)